Methionine Metabolism in an organism or community that the file does not name
Subsystem of bin_48 (msysbio/microbetag), a genome-scale metabolic model of an organism or community that the file does not name. It holds 21 reactions and 21 genes.
The model file names no subsystems; reactions are grouped by the subsystem or pathway that their identifiers have in BiGG, VMH, KEGG or MetaCyc, so a group may be only a fragment of its pathway.

reaction | equation | compartment | EC | gene rule | PMID
Homoserine O trans acetylase | Acetyl-CoA + L-Homoserine → O Acetyl L homoserine + CoA | cytosol | 2.3.1.31 | SCN18_26_2_15_R4_B_scaffold_114_50435_51457__ or SCN18_26_2_15_R4_B_scaffold_14_428042_429154__ | -
O acetylhomoserine  thiol  lyase | O Acetyl L homoserine + Hydrogen sulfide → Acetate + H+ + L-Homocysteine | cytosol | 2.5.1.49 | SCN18_26_2_15_R4_B_scaffold_114_116411_117496__ or SCN18_26_2_15_R4_B_scaffold_116_387042_388313__ | -
HCYSS2 | Acetate + H+ + L-Homocysteine + Sulfite + Oxidized thioredoxin → O Acetyl L homoserine + Reduced thioredoxin + Thiosulfate | cytosol | - | SCN18_26_2_15_R4_B_scaffold_116_387042_388313__ | -
Metb1 (rev) | O Acetyl L homoserine + L-Cysteine ⇌ Acetate + L-Cystathionine + H+ | cytosol | 2.5.1.48 | SCN18_26_2_15_R4_B_scaffold_114_116411_117496__ | -
Cystathionine g lyase | L-Cystathionine + H2O → 2-Oxobutanoate + L-Cysteine + Ammonium | cytosol | 4.4.1.1 | SCN18_26_2_15_R4_B_scaffold_114_116411_117496__ | -
O-succinylhomoserine lyase (L-cysteine) | L-Cysteine + O-Succinyl-L-homoserine → L-Cystathionine + H+ + Succinate | cytosol | 2.5.1.48 | SCN18_26_2_15_R4_B_scaffold_114_116411_117496__ or SCN18_26_2_15_R4_B_scaffold_114_49192_50382__ | -
Cystathionine b-lyase | L-Cystathionine + H2O → L-Homocysteine + Ammonium + Pyruvate | cytosol | 4.4.1.8 | SCN18_26_2_15_R4_B_scaffold_93_27235_28398__ | -
Adenosylhomocysteinase | S-Adenosyl-L-homocysteine + H2O ⇌ Adenosine + L-Homocysteine | cytosol | 3.3.1.1 | SCN18_26_2_15_R4_B_scaffold_278_179795_183001__ | -
Cystathionine beta synthase | L-Homocysteine + L-Serine → L-Cystathionine + H2O | cytosol | 4.2.1.22 | SCN18_26_2_15_R4_B_scaffold_114_137014_138384__ | -
Homocysteine S-methyltransferase | S-Adenosyl-L-methionine + L-Homocysteine → S-Adenosyl-L-homocysteine + H+ + L-Methionine | cytosol | 2.1.1.10 | SCN18_26_2_15_R4_B_scaffold_278_154345_155286__ | -
Cytosine 5 methyltransferase | S-Adenosyl-L-methionine + Cytosine ⇌ 5-Methylcytosine + S-Adenosyl-L-homocysteine + H+ | cytosol | 2.1.1.37 | - | -
Methionine adenosyltransferase | ATP + H2O + L-Methionine → S-Adenosyl-L-methionine + Phosphate + Diphosphate | cytosol | 2.5.1.6 | SCN18_26_2_15_R4_B_scaffold_278_172840_174033__ | -
Methionine oxidation (spontaneous) | Hydrogen peroxide + L-Methionine → H2O + L-Methionine Sulfoxide | cytosol | - | none (spontaneous) | -
L-methionine-S-oxide reductase | L-Methionine Sulfoxide + Reduced thioredoxin → H2O + L-Methionine + Oxidized thioredoxin | cytosol | 1.8.4.13, 1.8.4.14 | SCN18_26_2_15_R4_B_scaffold_14_347374_348051__ or SCN18_26_2_15_R4_B_scaffold_14_606580_607443__ or SCN18_26_2_15_R4_B_scaffold_77_246161_246487__ or SCN18_26_2_15_R4_B_scaffold_77_256305_256796__ or SCN18_26_2_15_R4_B_scaffold_93_20803_21249__ or SCN18_26_2_15_R4_B_scaffold_93_21249_21764__ or (SCN18_26_2_15_R4_B_scaffold_14_606580_607443__ and SCN18_26_2_15_R4_B_scaffold_77_256305_256796__) or (SCN18_26_2_15_R4_B_scaffold_77_246161_246487__ and SCN18_26_2_15_R4_B_scaffold_77_256305_256796__) | -
Methionine oxidation 2 (spontaneous) | Hydrogen peroxide + L-Methionine → H2O + L-methionine-R-sulfoxide | cytosol | - | none (spontaneous) | -
L-methionine-R-sulfoxide reductase | L-methionine-R-sulfoxide + Reduced thioredoxin → H2O + L-Methionine + Oxidized thioredoxin | cytosol | 1.8.4.14 | SCN18_26_2_15_R4_B_scaffold_14_591675_592295__ or SCN18_26_2_15_R4_B_scaffold_14_606580_607443__ or SCN18_26_2_15_R4_B_scaffold_77_246161_246487__ or SCN18_26_2_15_R4_B_scaffold_77_256305_256796__ or SCN18_26_2_15_R4_B_scaffold_93_20803_21249__ or (SCN18_26_2_15_R4_B_scaffold_14_591675_592295__ and SCN18_26_2_15_R4_B_scaffold_77_246161_246487__) or (SCN18_26_2_15_R4_B_scaffold_14_606580_607443__ and SCN18_26_2_15_R4_B_scaffold_77_256305_256796__) or (SCN18_26_2_15_R4_B_scaffold_77_246161_246487__ and SCN18_26_2_15_R4_B_scaffold_77_256305_256796__) | -
MS_1 | L-Homocysteine + 5 Methyltetrahydropteroyltri L glutamate C25H36N8O12 ⇌ Tetrahydropteroyltri L glutamate C24H34N8O12 + L-Methionine | cytosol | - | SCN18_26_2_15_R4_B_scaffold_42_101190_102458__ | -
Methionine synthase | 5-Methyltetrahydrofolate + L-Homocysteine → H+ + L-Methionine + 5,6,7,8-Tetrahydrofolate | cytosol | 2.1.1.13 | SCN18_26_2_15_R4_B_scaffold_278_170377_172674__ or SCN18_26_2_15_R4_B_scaffold_42_346809_349505__ or SCN18_26_2_15_R4_B_scaffold_42_349675_350778__ | -
5 methyltetrahydropteroyltriglutamate homocysteine S methyltransferase | L-Homocysteine + 5 Methyltetrahydropteroyltri L glutamate C25H36N8O12 → Tetrahydropteroyltri L glutamate C24H34N8O12 + L-Methionine | cytosol | 2.1.1.14 | SCN18_26_2_15_R4_B_scaffold_278_170377_172674__ | -
O-succinylhomoserine lyase (H2S) | Hydrogen sulfide + O-Succinyl-L-homoserine ⇌ H+ + L-Homocysteine + Succinate | cytosol | 2.5.1.-, 2.5.1.48 | SCN18_26_2_15_R4_B_scaffold_114_116411_117496__ or SCN18_26_2_15_R4_B_scaffold_116_387042_388313__ | -
O succinylhomoserine lyase  elimination   reversible | H2O + O-Succinyl-L-homoserine → 2-Oxobutanoate + H+ + Ammonium + Succinate | cytosol | 2.5.1.48, 4.2.99.9 | SCN18_26_2_15_R4_B_scaffold_114_116411_117496__ | -

Genes: SCN18_26_2_15_R4_B_scaffold_278_179795_183001__, SCN18_26_2_15_R4_B_scaffold_114_116411_117496__, SCN18_26_2_15_R4_B_scaffold_116_387042_388313__, SCN18_26_2_15_R4_B_scaffold_93_27235_28398__, SCN18_26_2_15_R4_B_scaffold_114_137014_138384__, SCN18_26_2_15_R4_B_scaffold_278_154345_155286__, SCN18_26_2_15_R4_B_scaffold_114_50435_51457__, SCN18_26_2_15_R4_B_scaffold_14_428042_429154__, SCN18_26_2_15_R4_B_scaffold_278_172840_174033__, SCN18_26_2_15_R4_B_scaffold_278_170377_172674__, SCN18_26_2_15_R4_B_scaffold_42_346809_349505__, SCN18_26_2_15_R4_B_scaffold_42_349675_350778__, SCN18_26_2_15_R4_B_scaffold_14_347374_348051__, SCN18_26_2_15_R4_B_scaffold_14_606580_607443__, SCN18_26_2_15_R4_B_scaffold_77_246161_246487__, SCN18_26_2_15_R4_B_scaffold_77_256305_256796__, SCN18_26_2_15_R4_B_scaffold_93_20803_21249__, SCN18_26_2_15_R4_B_scaffold_93_21249_21764__, SCN18_26_2_15_R4_B_scaffold_14_591675_592295__, SCN18_26_2_15_R4_B_scaffold_42_101190_102458__, SCN18_26_2_15_R4_B_scaffold_114_49192_50382__